One subsystem of model1 (xw685813-arch/ecixeh674), a genome-scale metabolic model of an organism or community that the file does not name: 13 reactions and 6 genes.
The model file names no subsystems; reactions are grouped by the subsystem or pathway that their identifiers have in BiGG, VMH, KEGG or MetaCyc, so a group may be only a fragment of its pathway.

reaction | equation | compartment | EC | gene rule | PMID
L-Tyrosine:2-oxoglutarate aminotransferase | 2-Oxoglutarate + L-Tyrosine ⇌ L-Glutamate + p-hydroxyphenylpyruvate | cytosol | 2.6.1.5, 2.6.1.57, 2.6.1.1, 2.6.1.9 | (yuan-3zusi.CDS.288 and yuan-3zusi.CDS.842 and yuan-3zusi.CDS.846) or (yuan-3zusi.CDS.236 and yuan-3zusi.CDS.1194 and yuan-3zusi.CDS.3102) | -
S-adenosyl-L-methionine:3-(all-trans-octaprenyl)benzene-1,2-diol 2-O-methyltransferase | S-Adenosyl-L-methionine + 2-Octaprenyl-6-hydroxyphenol → S-Adenosyl-homocysteine + 2-Octaprenyl-6-methoxyphenol + H+ | cytosol | 2.1.1.222 | - | -
rxn03396 | O2 + 2-Octaprenyl-6-methoxyphenol + NADPH → 2-Octaprenyl-6-methoxy-1,4-benzoquinone + NADP + H2O + H+ | cytosol | 1.14.13.- | - | -
rxn03397_c0 | S-Adenosyl-L-methionine + 2-Octaprenyl-6-methoxy-1,4-benzoquinone → S-Adenosyl-homocysteine + 2-Octaprenyl-3-methyl-6-methoxy-1,4-benzoquinone + H+ | cytosol | 2.1.1.201 | - | -
2-Octaprenyl-3-methyl-6-methoxy-1,4-benzoquinone ,NADPH2:oxygen oxidoreductase | H+ + 2-Octaprenyl-3-methyl-6-methoxy-1,4-benzoquinone + NADPH + O2 → H2O + NADP + 2-Octaprenyl-3-methyl-5-hydroxy-6-methoxy-1,4-benzoquinone | cytosol | 1.14.13.- | - | -
3-demethylubiquinone-9 3-o-methyltransferase | S-Adenosyl-L-methionine + 2-Octaprenyl-3-methyl-5-hydroxy-6-methoxy-1,4-benzoquinone → H+ + Ubiquinone-8 + S-Adenosyl-homocysteine | cytosol | 2.1.1.64 | - | -
(1R,6R)-6-hydroxy-2-succinylcyclohexa-2,4-diene-1-carboxylate hydrolyase (2-succinylbenzoate-forming) | SHCHC → Succinylbenzoate + H2O | cytosol | 4.2.1.113 | - | -
O-Succinylbenzoate:CoA ligase (AMP-forming) | ATP + CoA + Succinylbenzoate → Succinylbenzoyl-CoA + PPi + H+ + AMP | cytosol | 6.2.1.26 | - | -
O-Succinylbenzoyl-CoA 1,4-dihydroxy-2-naphthoate-lyase | Succinylbenzoyl-CoA → CoA + 1-4-Dihydroxy-2-naphthoate | cytosol | 4.1.3.36 | - | -
chorismate pyruvate-lyase (4-hydroxybenzoate-forming) | Chorismate → 4-Hydroxybenzoate + Pyruvate | cytosol | 4.1.3.40 | - | -
all-trans-octaprenyl-diphosphate:4-hydroxybenzoate 3-octaprenyltransferase | 4-Hydroxybenzoate + Farnesylfarnesylgeraniol → PPi + H+ + 3-Octaprenyl-4-hydroxybenzoate | cytosol | 2.5.1.39, 2.5.1.- | - | -
3-octaprenyl-4-hydroxybenzoate carboxy-lyase | H+ + 3-Octaprenyl-4-hydroxybenzoate → CO2 + 2-Octaprenylphenol | cytosol | 4.1.1.- | - | -
Chorismate hydroxymutase | Chorismate → Isochorismate | cytosol | 5.4.4.2, 5.4.99.6 | - | -

Subsystem: Ubiquinone and other terpenoid-quinone biosynthesis